One subsystem of Model Exported from COBRA Toolbox (emilpaulitz/PCM), a genome-scale metabolic model of an organism or community that the file does not name: 19 reactions and 36 genes.

reaction | equation | compartment | EC | gene rule | PMID
(S)-Malate:NADP+ oxidoreductase(oxaloacetate-decarboxylating) | NADP+ + Malate => NADPH + CO2, carbon dioxide + Pyruvate | chloroplast | 1.1.1.40 | HYC85_004246 or HYC85_028195 or lcl_JACBKZ010000011.1_prot_KAF5938845.1_537 | -
ATP:pyruvate,phosphate phosphotransferase | Adenosine 5-triphosphate + Orthophosphate + Pyruvate => Diphosphate, Pyrophosphate + Adenosine 5-monophosphate + Phosphoenolpyruvate + H+, proton | chloroplast | 2.7.9.1 | lcl_JACBKZ010000009.1_prot_KAF5941683.1_283 | -
(S)-malate:NADP+ oxidoreductase | NADP+ + Malate <=> NADPH + Oxaloacetate + H+, proton | chloroplast | 1.1.1.82 | lcl_JACBKZ010000001.1_prot_KAF5959364.1_448 or lcl_JACBKZ010000006.1_prot_KAF5948034.1_878 | -
L-Aspartate:2-oxoglutarate aminotransferase | alpha-Ketoglutarate, 2-Oxoglutarate + Aspartate <=> Glutamate + Oxaloacetate | chloroplast | 2.6.1.1 | lcl_JACBKZ010000011.1_prot_KAF5938336.1_28 | -
L-alanine:2-oxoglutarate aminotransferase | alpha-Ketoglutarate, 2-Oxoglutarate + L-Alanine <=> Pyruvate + Glutamate | chloroplast | 2.6.1.2 | lcl_JACBKZ010000001.1_prot_KAF5959947.1_1031 or lcl_JACBKZ010000007.1_prot_KAF5945152.1_187 or lcl_JACBKZ010000010.1_prot_KAF5940079.1_297 or lcl_JACBKZ010000014.1_prot_KAF5931665.1_172 | -
D-glyceraldehyde-3-phosphate:NAD+ oxidoreductase (phosphorylating) | NAD+ + Orthophosphate + Glyceraldehyde 3-phosphate <=> NADH + H+, proton + 3-Phospho-D-glyceroyl phosphate | chloroplast | 1.2.1.12, 1.2.1.59 | HYC85_011515 or HYC85_014962 | -
D-glyceraldehyde-3-phosphate:NADP+ oxidoreductase (phosphorylating) | NADPH + H+, proton + 3-Phospho-D-glyceroyl phosphate => NADP+ + Orthophosphate + Glyceraldehyde 3-phosphate | chloroplast | 1.2.1.13, 1.2.1.59 | (lcl_JACBKZ010000013.1_prot_KAF5934864.1_179 and lcl_JACBKZ010000009.1_prot_KAF5943202.1_1802) or (lcl_JACBKZ010000009.1_prot_KAF5943202.1_1802 and lcl_JACBKZ010000013.1_prot_KAF5934864.1_179) | -
D-glyceraldehyde-3-phosphate aldose-ketose-isomerase | Glyceraldehyde 3-phosphate <=> Dihydroxyacetone phosphate | chloroplast | 5.3.1.1 | HYC85_009552 or HYC85_029508 | -
D-fructose-1,6-bisphosphate D-glyceraldehyde-3-phosphate-lyase (glycerone-phosphate-forming) | Fructose 1,6-bisphosphate <=> 4 H+, proton + Dihydroxyacetone phosphate + Glyceraldehyde 3-phosphate | chloroplast | 4.1.2.13 | lcl_JACBKZ010000007.1_prot_KAF5945205.1_240 or lcl_JACBKZ010000007.1_prot_KAF5945539.1_574 or lcl_JACBKZ010000010.1_prot_KAF5940358.1_576 | -
D-Fructose 6-phosphate:D-glyceraldehyde-3-phosphate glycolaldehyde transferase | D-Fructose 6-phosphate + Glyceraldehyde 3-phosphate <=> 2 H+, proton + Xylulose 5-phosphate + Erythrose 4-phosphate | chloroplast | 2.2.1.1 | HYC85_001082 or HYC85_010981 or HYC85_022571 or lcl_JACBKZ010000001.1_prot_KAF5959873.1_957 or lcl_JACBKZ010000004.1_prot_KAF5953037.1_1917 | -
D-xylulose-5-phosphate:thiamin diphosphate glycolaldehydetransferase; | ThPP, Thiamine pyrophosphate + 2 H+, proton + Xylulose 5-phosphate <=> Glyceraldehyde 3-phosphate + alpha,beta-Dihydroxyethyl-TPP | chloroplast | 2.2.1.1 | HYC85_001082 or HYC85_010981 or HYC85_022571 or lcl_JACBKZ010000001.1_prot_KAF5959873.1_957 or lcl_JACBKZ010000004.1_prot_KAF5953037.1_1917 | -
D-sedoheptulose-7-phosphate:thiamin diphosphate glycolaldehydetransferase | ThPP, Thiamine pyrophosphate + 2 H+, proton + Sedoheptulose 7-phosphate <=> D-Ribose 5-phosphate + alpha,beta-Dihydroxyethyl-TPP | chloroplast | 2.2.1.1 | HYC85_001082 or HYC85_010981 or HYC85_022571 or lcl_JACBKZ010000001.1_prot_KAF5959873.1_957 or lcl_JACBKZ010000004.1_prot_KAF5953037.1_1917 | -
D-ribose-5-phosphate aldose-ketose-isomerase | D-Ribose 5-phosphate <=> Ribulose 5-phosphate | chloroplast | 5.3.1.6 | - | -
Ru5P kinase | Adenosine 5-triphosphate + Ribulose 5-phosphate => Adenosine 5-diphosphate + H+, proton + Ribulose 1,5-bisphosphate | chloroplast | 2.7.1.19 | - | -
ATP:3-phospho-D-glycerate 1-phosphotransferase | Adenosine 5-triphosphate + 3-Phosphoglycerate <=> Adenosine 5-diphosphate + 3-Phospho-D-glyceroyl phosphate | chloroplast | 2.7.2.3 | HYC85_014955 or lcl_JACBKZ010000005.1_prot_KAF5949518.1_282 or lcl_JACBKZ010000006.1_prot_KAF5948998.1_1842 | -
RuBisCO | H2O, water + CO2, carbon dioxide + Ribulose 1,5-bisphosphate => 2 H+, proton + 2 3-Phosphoglycerate + rubisco carboxylation/oxygenation constraint | chloroplast | 4.1.1.39 | (rbcL_GeneID:14412431_ribulose and At1g67090) or (rbcL_GeneID:14412431_ribulose and At5g38410) or (rbcL_GeneID:14412431_ribulose and At5g38420) or (rbcL_GeneID:14412431_ribulose and At5g38430) | -
sedoheptulose 1,7-bisphosphate D-glyceraldehyde-3-phosphate-lyase | Sedoheptulose 1,7-bisphosphate <=> Dihydroxyacetone phosphate + Erythrose 4-phosphate | chloroplast | 4.1.2.13 | lcl_JACBKZ010000007.1_prot_KAF5945205.1_240 or lcl_JACBKZ010000007.1_prot_KAF5945539.1_574 or lcl_JACBKZ010000010.1_prot_KAF5940358.1_576 | -
D-Fructose-1,6-bisphosphate 1-phosphohydrolase | H2O, water + Fructose 1,6-bisphosphate => Orthophosphate + 2 H+, proton + D-Fructose 6-phosphate | chloroplast | 3.1.3.11 | HYC85_022043 or lcl_JACBKZ010000010.1_prot_KAF5940876.1_1094 | -
Sedoheptulose 1,7-bisphosphate 1-phosphohydrolase | H2O, water + Sedoheptulose 1,7-bisphosphate => Orthophosphate + Sedoheptulose 7-phosphate | chloroplast | 3.1.3.11, 3.1.3.37 | HYC85_013817 or HYC85_022043 | -

Genes: lcl_JACBKZ010000009.1_prot_KAF5941683.1_283, HYC85_004246, HYC85_028195, lcl_JACBKZ010000011.1_prot_KAF5938845.1_537, lcl_JACBKZ010000001.1_prot_KAF5959947.1_1031, lcl_JACBKZ010000007.1_prot_KAF5945152.1_187, lcl_JACBKZ010000010.1_prot_KAF5940079.1_297, lcl_JACBKZ010000014.1_prot_KAF5931665.1_172, lcl_JACBKZ010000001.1_prot_KAF5959364.1_448, lcl_JACBKZ010000006.1_prot_KAF5948034.1_878, lcl_JACBKZ010000011.1_prot_KAF5938336.1_28, HYC85_022043, lcl_JACBKZ010000010.1_prot_KAF5940876.1_1094, HYC85_009552, HYC85_029508, HYC85_011515, HYC85_014962, lcl_JACBKZ010000013.1_prot_KAF5934864.1_179, lcl_JACBKZ010000009.1_prot_KAF5943202.1_1802, HYC85_001082, HYC85_010981, HYC85_022571, lcl_JACBKZ010000001.1_prot_KAF5959873.1_957, lcl_JACBKZ010000004.1_prot_KAF5953037.1_1917, lcl_JACBKZ010000007.1_prot_KAF5945205.1_240, lcl_JACBKZ010000007.1_prot_KAF5945539.1_574, lcl_JACBKZ010000010.1_prot_KAF5940358.1_576, HYC85_014955, lcl_JACBKZ010000005.1_prot_KAF5949518.1_282, lcl_JACBKZ010000006.1_prot_KAF5948998.1_1842, HYC85_013817, rbcL_GeneID:14412431_ribulose, At1g67090, At5g38410, At5g38420, At5g38430

Subsystem: Calvin-Benson cycle